One subsystem of AGORA2 Escherichia coli DEC3C, a genome-scale metabolic model of Escherichia coli DEC3C, version 2.01: 5 reactions and 3 genes.

reaction | equation | compartment | EC | gene rule | PMID
salicylate,NADH:oxygen oxidoreductase | 4-Hydroxymethylsalicylate + 2 H+ + NADH + O2 → 4-Hydroxymethylcatechol + CO2 + H2O + NAD+ | cytosol | 1.14.13.1 | WP_000170147.1 | -
salicylate,NADH:oxygen oxidoreductase | 2 H+ + m-Cresotic acid + NADH + O2 → 4-Methylcatechol + CO2 + H2O + NAD+ | cytosol | 1.14.13.1 | WP_000170147.1 | -
Spore photoproduct lyase (EC 4.1.99.-) | 2-Methylnaphthalene + Fumarate → Naphthyl-2-methyl-succinic acid | cytosol | 4.1.99.- | WP_001076997.1 | -
Acetyl-CoA:acetoacetyl-CoA transferase, alpha subunit (EC 2.8.3.8) | Naphthyl-2-methyl-succinic acid + Succinyl-CoA ⇌ Naphthyl-2-methyl-succinyl-CoA + Succinate | cytosol | 2.8.3.- | BC35_RS13300 and BC35_RS13300 | -
salicylate,NADH:oxygen oxidoreductase | 3-Methylsalicylate + 2 H+ + NADH + O2 → 3-Methylcatechol + CO2 + H2O + NAD+ | cytosol | 1.14.13.1 | WP_000170147.1 | -

Genes: WP_000170147.1, WP_001076997.1, BC35_RS13300

Subsystem: Naphthalene degradation